Glutathione metabolism in Erwinia amylovora (strain ATCC 49946 / CCPPB 0273 / Ea273 / 27-3)
Subsystem of Path2Models BMID000000140646, a genome-scale metabolic model of Erwinia amylovora (strain ATCC 49946 / CCPPB 0273 / Ea273 / 27-3). It holds 20 reactions and 29 genes.
The model assigns no subsystems; reactions are grouped by the KEGG pathway of their KEGG reaction, so a group may be only a fragment of its pathway. Arrows are two-way because the pipeline did not curate directions.

1. D-glucose-6-phosphate:NADP+ 1-oxidoreductase, EC 1.1.1.49
   H(+) + 6-O-phosphono-D-glucono-1,5-lactone + NADPH <=> NADP(+) + beta-D-glucose 6-phosphate(2-)  (intracellular)
   Genes: EAM_1995 or MetaCyc_GJAV_2059_MONOMER

2. 6-phospho-D-gluconate:NADP+ 2-oxidoreductase (decarboxylating), EC 1.1.1.-, 1.1.1.44
   CO(2) + D-ribulose 5-phosphate(2-) + NADPH <=> 6-phosphonatooxy-D-gluconate + NADP(+)  (intracellular)
   Genes: EAM_2150 or MetaCyc_GJAV_2219_MONOMER

3. 6-phospho-D-gluconate:NADP+ 2-oxidoreductase, EC 1.1.1.43
   H(+) + 6-phospho-2-dehydro-D-gluconate(3-) + NADPH <=> 6-phosphonatooxy-D-gluconate + NADP(+)  (intracellular)
   Genes: MetaCyc_GJAV_3541_MONOMER

4. Isocitrate:NADP+ oxidoreductase (decarboxylating), EC 1.1.1.42
   CO(2) + 2-oxoglutarate + NADPH <=> NADP(+) + isocitrate(3-)  (intracellular)
   Genes: EAM_1520

5. glutathione:NADP+ oxidoreductase, EC 1.6.4.2, 1.8.1.7
   H(+) + glutathione disulfide(2-) + NADPH <=> NADP(+) + 2 glutathione  (intracellular)
   Genes: EAM_3334 or MetaCyc_GJAV_3433_MONOMER

6. glutathione:hydrogen-peroxide oxidoreductase, EC 1.11.1.9
   hydrogen peroxide + 2 glutathione <=> glutathione disulfide(2-) + 2 H2O  (intracellular)
   Genes: EAM_1635

7. gamma-L-glutamyl-L-cysteine:glycine ligase (ADP-forming), EC 6.3.2.3
   H(+) + glutathione + ADP + phosphate <=> glycine + ATP + L-gamma-glutamyl-L-cysteinate(1-)  (intracellular)
   Genes: EAM_2831 or MetaCyc_GJAV_2920_MONOMER

8. L-glutamate:L-cysteine gamma-ligase (ADP-forming), EC 6.3.2.2
   H(+) + L-gamma-glutamyl-L-cysteinate(1-) + ADP + phosphate <=> ATP + L-cysteine zwitterion + L-glutamate  (intracellular)
   Genes: EAM_2634 or MetaCyc_GJAV_2716_MONOMER

9. L-cysteinylglycine dipeptidase, EC 3.4.11.1, 3.4.11.2, 3.4.11.23, 3.4.13.-, 3.4.13.18, 3.4.13.3
   H2O + L-cysteinylglycine <=> glycine + L-cysteine zwitterion  (intracellular)
   Genes: EAM_1360 or EAM_3044 or EAM_2491 or EAM_0895 or MetaCyc_GJAV_939_MONOMER

10. R04951, EC 3.4.11.1, 3.4.11.2, 3.4.11.23, 3.4.13.-
   H2O + R-S-Cysteinylglycine <=> S-alkyl-L-cysteine + glycine  (intracellular)
   Genes: EAM_1360 or EAM_3044 or EAM_2491 or EAM_0895

11. (5-Glutamyl)-peptide:amino-acid 5-glutamyltransferase, EC 2.3.2.2
   H2O + R-S-Glutathione <=> H(+) + R-S-Cysteinylglycine + L-glutamate  (intracellular)
   Genes: EAM_0868 or EAM_2935 or EAM_3279

12. glutathione gamma-glutamylaminopeptidase, EC 2.3.2.2, 3.4.11.4, 3.4.19.13
   H2O + glutathione <=> L-cysteinylglycine + L-glutamate  (intracellular)
   Genes: EAM_0868 or EAM_2935 or EAM_3279

13. glutathione:L-amino-acid 5-glutamyltransferase, EC 2.3.2.2
   H(+) + an L-amino acid + glutathione <=> 5-L-glutamyl amino acid + L-cysteinylglycine  (intracellular)
   Genes: EAM_0868 or EAM_2935 or EAM_3279 or MetaCyc_GJAV_912_MONOMER or MetaCyc_GJAV_3025_MONOMER or MetaCyc_GJAV_3378_MONOMER

14. (5-L-Glutamyl)-L-amino-acid 5-glutamyltransferase (cyclizing), EC 2.3.2.4
   H(+) + an L-amino acid + 5-oxo-L-prolinate <=> 5-L-glutamyl amino acid  (intracellular)

15. 5-oxo-L-proline amidohydrolase (ATP-hydrolysing), EC 3.5.2.9
   2 H2O + ATP + 5-oxo-L-prolinate <=> H(+) + ADP + L-glutamate + phosphate  (intracellular)

16. RX:glutathione R-transferase, EC 2.5.1.18
   hexyl group + R-S-Glutathione <=> glutathione + RX  (intracellular)
   Genes: EAM_0318 or EAM_1683

17. L-ornithine carboxy-lyase (putrescine-forming), EC 4.1.1.17
   H(+) + L-ornithinium(1+) <=> putrescine + CO(2)  (intracellular)
   Genes: EAM_2850

18. S-adenosylmethioninamine:putrescine 3-aminopropyltransferase, EC 2.5.1.16
   H(+) + spermidine(3+) + 5'-S-methyl-5'-thioadenosine <=> putrescine + S-adenosylmethioninaminium  (intracellular)
   Genes: EAM_0775 or MetaCyc_GJAV_812_MONOMER

19. S-adenosylmethioninamine:spermidine 3-aminopropyltransferase, EC 2.5.1.16, 2.5.1.22
   H(+) + 5'-S-methyl-5'-thioadenosine + spermine(4+) <=> spermidine(3+) + S-adenosylmethioninaminium  (intracellular)
   Genes: EAM_0775

20. S-adenosylmethioninamine:cadaverine 3-aminopropyltransferase, EC 2.5.1.16
   H(+) + 5'-S-methyl-5'-thioadenosine + aminopropylcadaverine <=> S-adenosylmethioninaminium + cadaverine  (intracellular)
   Genes: EAM_0775